v4.1.2 (Halion1/dFBA-Y.lipo): Glycerolipid metabolism
Organism: Yarrowia lipolytica
31 reactions and 29 genes.

- 2-methylbutanal + H+ + NADPH -> 2-methylbutanol + NADP(+) in the cytoplasm. aldehyde dehydrogenase (2-methylbutanol, NADP) (EC 1.1.1.-, 1.1.1.2), encoded by YALI0A15906g or YALI0B07117g or YALI0B21780g or YALI0C09119g or YALI0C13508g or YALI0D04092g or YALI0E18348g or YALI0F06974g or YALI0F18590g. PMID 12210903, 12423374. Reaction included due to bidirectional BLAST with S. cerevisiae gene, added by getModelFromHomology
- acetaldehyde + H2O + NADP(+) -> acetate + 2 H+ + NADPH in the cytoplasm. aldehyde dehydrogenase (acetaldehyde, NADP) (EC 1.2.1.4), encoded by YALI0C03025g or YALI0D07942g or YALI0E00264g or YALI0F04444g. PMID 15256563. Reaction included due to orthology with S. cerevisiae gene, added by getModelFromHomology
- H2O + indol-3-ylacetaldehyde + NADP(+) -> 2 H+ + indole-3-acetate + NADPH in the cytoplasm. aldehyde dehydrogenase (indole-3-acetaldehyde, NADP) (EC 1.2.1.4), encoded by YALI0C03025g or YALI0D07942g or YALI0E00264g or YALI0F04444g. Reaction included due to orthology with S. cerevisiae gene, added by getModelFromHomology
- glycerol + NADP(+) -> H+ + NADPH + glycerone in the cytoplasm. glycerol dehydrogenase (NADP-dependent) (EC 1.1.1.156), encoded by YALI0A15906g or YALI0B07117g or YALI0B21780g or YALI0C09119g or YALI0C13508g or YALI0D04092g or YALI0E18348g or YALI0F06974g or YALI0F18590g. PMID 11113971. Reaction included due to bidirectional BLAST with S. cerevisiae gene, added by getModelFromHomology
- ATP + glycerone -> ADP + dihydroxyacetone phosphate + H+ in the cytoplasm. dihydroxyacetone kinase (EC 2.7.1.28, 2.7.1.29), encoded by YALI0E20691g or YALI0F09273g. Reaction included due to bidirectional BLAST with S. cerevisiae gene, added by getModelFromHomology
- acetaldehyde + H2O + NAD -> acetate + 2 H+ + NADH in the mitochondrion. aldehyde dehydrogenase (acetylaldehyde, NAD) (EC 1.2.1.5), encoded by YALI0C03025g or YALI0D07942g or YALI0E00264g or YALI0F04444g. PMID 15256563. Reaction included due to orthology with S. cerevisiae gene, added by getModelFromHomology
- acetaldehyde + H2O + NADP(+) -> acetate + 2 H+ + NADPH in the mitochondrion. aldehyde dehydrogenase (acetylaldehyde, NADP) (EC 1.2.1.5), encoded by YALI0C03025g or YALI0D07942g or YALI0E00264g or YALI0F04444g. PMID 15256563. Reaction included due to orthology with S. cerevisiae gene, added by getModelFromHomology
- H2O + indol-3-ylacetaldehyde + NAD -> 2 H+ + indole-3-acetate + NADH in the mitochondrion. aldehyde dehydrogenase (indole-3-acetaldehyde, NAD) (EC 1.2.1.5), encoded by YALI0C03025g or YALI0D07942g or YALI0E00264g or YALI0F04444g. Reaction included due to orthology with S. cerevisiae gene, added by getModelFromHomology
- H2O + indol-3-ylacetaldehyde + NADP(+) -> 2 H+ + indole-3-acetate + NADPH in the mitochondrion. aldehyde dehydrogenase (indole-3-acetaldehyde, NADP) (EC 1.2.1.5), encoded by YALI0C03025g or YALI0D07942g or YALI0E00264g or YALI0F04444g. PMID 9675847. Reaction included due to orthology with S. cerevisiae gene, added by getModelFromHomology
- 4-aminobutanal + H2O + NAD -> gamma-aminobutyrate + 2 H+ + NADH in the mitochondrion. Aminobutyraldehyde dehydrogenase (EC 1.2.1.5), encoded by YALI0C03025g or YALI0D07942g or YALI0E00264g or YALI0F04444g.
- H2O + phosphatidate -> phosphate + diglyceride in the endoplasmic reticulum membrane. diacylglycerol pyrophosphate phosphatase (EC 3.1.3.4), encoded by YALI0D27016g. Reaction included due to bidirectional BLAST with S. cerevisiae gene, collapsed lipid metabolism
- acyl-CoA + diglyceride -> CoA + triglyceride in the endoplasmic reticulum membrane. diacylglycerol acyltransferase (EC 2.3.1.20), encoded by YALI0E32769g. Reaction included due to bidirectional BLAST with S. cerevisiae gene, collapsed lipid metabolism
- phosphatidylethanolamine + diglyceride <-> triglyceride + 1-acylglycerophosphoethanolamine in the endoplasmic reticulum membrane. PE diacylglycerol acyltransferase (EC 2.3.1.158), encoded by YALI0E16797g. PMID 22345606. Reaction included due to bidirectional BLAST with S. cerevisiae gene, collapsed lipid metabolism
- phosphatidylcholine + diglyceride <-> triglyceride + 1-acylglycerophosphocholine in the endoplasmic reticulum membrane. PC diacylglycerol acyltransferase (EC 2.3.1.158), encoded by YALI0E16797g. PMID 22345606. Reaction included due to bidirectional BLAST with S. cerevisiae gene, collapsed lipid metabolism
- H2O + phosphatidate -> phosphate + diglyceride in the Golgi membrane. diacylglycerol pyrophosphate phosphatase (EC 3.1.3.4), encoded by YALI0B14531g. Reaction included due to bidirectional BLAST with S. cerevisiae gene, collapsed lipid metabolism
- ATP + glycerol -> ADP + glycerol 3-phosphate + H+ in the cytoplasm. glycerol kinase (EC 2.7.1.30), encoded by YALI0F00484g. Reaction included due to orthology and bidirectional BLAST with S. cerevisiae gene, added by getModelFromHomology
- glycerol 3-phosphate + acyl-CoA -> CoA + 1-acyl-sn-glycerol 3-phosphate in the lipid particle. glycerol-3-phosphate/dihydroxyacetone phosphate acyltransferase (EC 2.3.1.15), encoded by YALI0C00209g. Reaction included due to bidirectional BLAST with S. cerevisiae gene, collapsed lipid metabolism
- H2O + 1,2-diacylglycerol 3-diphosphate -> phosphate + H+ + phosphatidate in the vacuolar membrane. DGPP phosphatase (EC 3.1.3.4, 3.1.3.81), encoded by YALI0B14531g. PMID 22345606. Reaction included due to bidirectional BLAST with S. cerevisiae gene, collapsed lipid metabolism
- H2O + phosphatidate -> phosphate + diglyceride in the vacuolar membrane. diacylglycerol pyrophosphate phosphatase (EC 3.1.3.4), encoded by YALI0B14531g. Reaction included due to bidirectional BLAST with S. cerevisiae gene, collapsed lipid metabolism
- H2O + 1-acyl-sn-glycerol 3-phosphate -> phosphate + 1-monoglyceride in the vacuolar membrane. lysoPA phosphatase, vacuolar membrane (EC 3.1.3.4, 3.1.3.81), encoded by YALI0B14531g. PMID 22345606. Reaction included due to bidirectional BLAST with S. cerevisiae gene, collapsed lipid metabolism
- H2O + diglyceride -> H+ + 1-monoglyceride + fatty acid in the mitochondrion. DAG lipase, mitochondrion (EC 3.1.1.3), encoded by YALI0E31515g. PMID 22345606. Reaction included due to bidirectional BLAST with S. cerevisiae gene, collapsed lipid metabolism
- H2O + phosphatidylcholine -> H+ + fatty acid + 1-acylglycerophosphocholine in the lipid particle. PC phospholipase A2, lipid particle (EC 3.1.1.3), encoded by YALI0F10010g. PMID 22345606. Reaction included due to bidirectional BLAST with S. cerevisiae gene, collapsed lipid metabolism
- H2O + tributyrin -> butyrate + dibutyrin in the extracellular. extracellular tributyrin hydrolysis (EC 3.1.1.3), encoded by YALI0A20350g. Reaction curated by previous model reconstruction (iNL895, iYL619_PCP, etc.)
- H2O + dibutyrin -> butyrate + monobutyrate in the extracellular. extracellular dibutyrin hydrolysis (EC 3.1.1.34), encoded by YALI0A20350g. Reaction curated by previous model reconstruction (iNL895, iYL619_PCP, etc.)
- H2O + monobutyrate -> glycerol + butyrate in the extracellular. extracellular monobutyrate hydrolysis, encoded by YALI0D19184g and YALI0B09361g. Reaction curated by previous model reconstruction (iNL895, iYL619_PCP, etc.)
- acyl-CoA + diglyceride <-> CoA + triglyceride in the lipid particle. diacylglycerol acyltransferase (EC 2.3.1.20), encoded by YALI0E32769g. Reaction included due to bidirectional BLAST with S. cerevisiae gene, collapsed lipid metabolism
- H2O + triglyceride -> H+ + fatty acid + diglyceride in the lipid particle. triacylglycerol lipase (EC 3.1.1.3), encoded by YALI0D17534g or YALI0F10010g. Reaction included due to bidirectional BLAST with S. cerevisiae gene, collapsed lipid metabolism
- H2O + diglyceride -> H+ + fatty acid + 1-monoglyceride in the lipid particle. DAG lipase, lipid particle (EC 3.1.1.3), encoded by YALI0D16379g. PMID 22345606. Reaction included due to bidirectional BLAST with S. cerevisiae gene, collapsed lipid metabolism
- H2O + 1-monoglyceride -> H+ + glycerol + fatty acid in the lipid particle. MAG lipase (EC 3.1.1.23), encoded by YALI0C14520g. PMID 22345606. Reaction included due to bidirectional BLAST with S. cerevisiae gene, collapsed lipid metabolism
- acyl-CoA + 1-acylglycerophosphoethanolamine -> CoA + phosphatidylethanolamine in the lipid particle. lysoPE acyltransferase, lipid particle (EC 3.1.1.3), encoded by YALI0D16379g. PMID 20016004. Reaction included due to bidirectional BLAST with S. cerevisiae gene, collapsed lipid metabolism
- H2O + phosphatidylethanolamine -> H+ + fatty acid + 1-acylglycerophosphoethanolamine in the lipid particle. PE phospholipase A2, lipid particle (EC 3.1.1.3), encoded by YALI0F10010g. PMID 22345606. Reaction included due to bidirectional BLAST with S. cerevisiae gene, collapsed lipid metabolism

Genes: YALI0A15906g, YALI0B07117g, YALI0B21780g, YALI0C09119g, YALI0C13508g, YALI0D04092g, YALI0E18348g, YALI0F06974g, YALI0F18590g, YALI0C03025g, YALI0D07942g, YALI0E00264g, YALI0F04444g, YALI0E32769g, YALI0D27016g, YALI0B14531g, YALI0E20691g, YALI0F09273g, YALI0F00484g, YALI0C00209g, YALI0D17534g, YALI0F10010g, YALI0E16797g, YALI0D16379g, YALI0E31515g, YALI0C14520g, YALI0A20350g, YALI0D19184g, YALI0B09361g